Arginine and proline metabolism in Latilactobacillus curvatus
Subsystem of Lactobacillus curvatus strain FLEC03 (Tjmoutinho/Lactobacillus), a genome-scale metabolic model of Latilactobacillus curvatus. It holds 3 reactions and 3 genes.
The model file names no subsystems; reactions are grouped by the subsystem or pathway that their identifiers have in BiGG, VMH, KEGG or MetaCyc, so a group may be only a fragment of its pathway.

1. L-glutamate 5-semialdehyde dehydratase (spontaneous)
   L-Glutamate5-semialdehyde → H2O + H+ + 1-Pyrroline-5-carboxylate  (cytosol)

2. 4-Guanidinobutanoate amidinohydrolase, EC 3.5.3.7
   H2O + 4-Guanidinobutanoate ⇌ Urea + GABA  (cytosol)
   Genes: 28038__SBML_DOT*SBML_DOT__peg_._1186 or 28038__SBML_DOT*SBML_DOT__peg_._1187

3. L-Arginine:4-aminobutanoate amidinotransferase, EC 2.1.4.1
   L-Arginine + GABA ⇌ Ornithine + 4-Guanidinobutanoate  (cytosol)
   Genes: 28038__SBML_DOT*SBML_DOT__peg_._152

Genes: 28038__SBML_DOT*SBML_DOT__peg_._1186, 28038__SBML_DOT*SBML_DOT__peg_._1187, 28038__SBML_DOT*SBML_DOT__peg_._152